Pathway: Flagellar assembly - Bacillus amyloliquefaciens IT-45
KEGG pathway bami02040
Organism: Bacillus amyloliquefaciens IT-45 (Prokaryotes > Bacteria > Bacilli > Bacillus)
Genes are placed on KEGG's reference pathway by orthology. The organism may not use every step.
Class: Cellular Processes > Cell motility

[Genes]
  fliE (KSO_011335): flagellar hook-basal body protein FliE [K02408]
  fliF (KSO_011330): flagellar MS-ring protein [K02409]
  fliG (KSO_011325): flagellar motor switch protein G [K02410]
  fliH (KSO_011320): flagellar assembly protein H [K02411]
  fliI (KSO_011315): flagellum-specific ATP synthase [K02412; EC 7.4.2.8]
  fliJ (KSO_011310): flagellar biosynthesis chaperone [K02413]
  KSO_011300: flagellar hook-length control protein [K02414]
  fliL (KSO_011280): flagellar basal body-associated protein FliL [K02415]
  fliM (KSO_011275): flagellar motor switch protein FliM [K02416]
  KSO_011270: flagellar motor switch protein [K02417]
  KSO_011260: flagella biosynthesis protein FliZ [K02418]
  fliP (KSO_011255): flagellar biosynthesis protein FliP [K02419]
  fliQ (KSO_011250): flagellar biosynthesis protein FliQ [K02420]
  fliR (KSO_011245): flagellar biosynthesis protein FliR [K02421]
  flhA (KSO_011235): flagellar biosynthesis protein FlhA [K02400]
  flhB (KSO_011240): flagellar biosynthesis protein FlhB [K02401]
  flgB (KSO_011345): flagellar basal body rod protein FlgB [K02387]
  flgC (KSO_011340): flagellar basal body rod protein FlgC [K02388]
  flgD (KSO_011295): flagellar basal body rod modification protein [K02389]
  flgG (KSO_011290): flagellar basal body rod protein FlgG [K02390]
  KSO_002245: flagellar basal-body rod protein [K02391]
  KSO_002250: flagellar hook-basal body protein [K02392]
  flgK (KSO_002790): flagellar hook-associated protein FlgK [K02396]
  flgL (KSO_002795): flagellar hook-associated protein FlgL [K02397]
  KSO_002815: flagellin [K02406]
  fliD (KSO_002820): flagellar capping protein [K02407]
  fliS (KSO_002825): flagellar protein FliS [K02422]
  KSO_002830: flagellar protein fliT [K02423]
  KSO_005625: flagellar motor protein MotP [K02556]
  KSO_012640: flagellar motor protein MotA [K02556]
  KSO_005630: flagellar motor protein MotS [K02557]
  motB (KSO_012645): flagellar motor protein MotB [K02557]
  KSO_002780: anti-sigma factor repressor of sigma-D-dependent transcription [K02398]
  KSO_017800: Membrane-bound lytic murein transglycosylase F [K02424]
  KSO_007635: RNA polymerase sigma factor RpoD [K03086]
  KSO_003365: RNA polymerase sigma-54 factor [K03092]
  KSO_011195: RNA polymerase sigma factor SigD [K02405]
